A KEGG organism pathway
Organism: Buchnera aphidicola Ak (Acyrthosiphon kondoi) (Prokaryotes > Bacteria > Enterobacteria > Buchnera)
Projected from a reference pathway through KEGG orthologs, so not all of it need apply to this organism.

Reaction sequence 1
(1) Acetyl-[acyl-carrier protein] + Malonyl-[acyl-carrier protein] => Acetoacetyl-[acp]. Acetyl-[acyl-carrier protein] + Malonyl-[acyl-carrier protein] <=> Acetoacetyl-[acp] + CO2 + Acyl-carrier protein (R04355, EC 2.3.1.41). Catalysed by 3-oxoacyl-[acyl-carrier-protein] synthase I: fabB (BAKON_091).
(2) Acetoacetyl-[acp] <=> (3R)-3-Hydroxybutanoyl-[acyl-carrier protein]. (3R)-3-Hydroxybutanoyl-[acyl-carrier protein] + NADP+ <=> Acetoacetyl-[acp] + NADPH + H+ (R04533, EC 1.1.1.100). Catalysed by 3-oxoacyl-[acyl-carrier protein] reductase: fabG (BAKON_353).
(3) (3R)-3-Hydroxybutanoyl-[acyl-carrier protein] <=> But-2-enoyl-[acyl-carrier protein]. (3R)-3-Hydroxybutanoyl-[acyl-carrier protein] <=> But-2-enoyl-[acyl-carrier protein] + H2O (R04428, EC 4.2.1.59). Catalysed by 3-hydroxyacyl-[acyl-carrier-protein] dehydratase: fabZ (BAKON_239).
(4) But-2-enoyl-[acyl-carrier protein] <=> Butyryl-[acp]. Butyryl-[acp] + NAD+ <=> But-2-enoyl-[acyl-carrier protein] + NADH + H+ (R04429, EC 1.3.1.9). Catalysed by enoyl-[acyl-carrier protein] reductase I: fabI (BAKON_267). Alternatively: Butyryl-[acp] + NADP+ <=> But-2-enoyl-[acyl-carrier protein] + NADPH + H+ (R04430, EC 1.3.1.10). Catalysed by enoyl-[acyl-carrier protein] reductase I: fabI.
(5) Butyryl-[acp] + Malonyl-[acyl-carrier protein] => 3-Oxohexanoyl-[acp]. Butyryl-[acp] + Malonyl-[acyl-carrier protein] <=> 3-Oxohexanoyl-[acp] + CO2 + Acyl-carrier protein (R04952, EC 2.3.1.41). Catalysed by 3-oxoacyl-[acyl-carrier-protein] synthase I: fabB.
(6) 3-Oxohexanoyl-[acp] <=> (3R)-3-Hydroxyhexanoyl-[acyl-carrier protein]. (3R)-3-Hydroxyhexanoyl-[acyl-carrier protein] + NADP+ <=> 3-Oxohexanoyl-[acp] + NADPH + H+ (R04953, EC 1.1.1.100). Catalysed by 3-oxoacyl-[acyl-carrier protein] reductase: fabG.
(7) (3R)-3-Hydroxyhexanoyl-[acyl-carrier protein] <=> trans-Hex-2-enoyl-[acp]. (3R)-3-Hydroxyhexanoyl-[acyl-carrier protein] <=> trans-Hex-2-enoyl-[acp] + H2O (R04954, EC 4.2.1.59). Catalysed by 3-hydroxyacyl-[acyl-carrier-protein] dehydratase: fabZ.
(8) trans-Hex-2-enoyl-[acp] <=> Hexanoyl-[acp]. Hexanoyl-[acp] + NAD+ <=> trans-Hex-2-enoyl-[acp] + NADH + H+ (R04955, EC 1.3.1.9). Catalysed by enoyl-[acyl-carrier protein] reductase I: fabI. Alternatively: Hexanoyl-[acp] + NADP+ <=> trans-Hex-2-enoyl-[acp] + NADPH + H+ (R04956, EC 1.3.1.10). Catalysed by enoyl-[acyl-carrier protein] reductase I: fabI.
(9) Hexanoyl-[acp] + Malonyl-[acyl-carrier protein] => 3-Oxooctanoyl-[acp]. Hexanoyl-[acp] + Malonyl-[acyl-carrier protein] <=> 3-Oxooctanoyl-[acp] + CO2 + Acyl-carrier protein (R04957, EC 2.3.1.41). Catalysed by 3-oxoacyl-[acyl-carrier-protein] synthase I: fabB.
(10) 3-Oxooctanoyl-[acp] <=> (3R)-3-Hydroxyoctanoyl-[acyl-carrier protein]. (3R)-3-Hydroxyoctanoyl-[acyl-carrier protein] + NADP+ <=> 3-Oxooctanoyl-[acp] + NADPH + H+ (R04536, EC 1.1.1.100). Catalysed by 3-oxoacyl-[acyl-carrier protein] reductase: fabG.
(11) (3R)-3-Hydroxyoctanoyl-[acyl-carrier protein] <=> trans-Oct-2-enoyl-[acp]. (3R)-3-Hydroxyoctanoyl-[acyl-carrier protein] <=> trans-Oct-2-enoyl-[acp] + H2O (R04537, EC 4.2.1.59). Catalysed by 3-hydroxyacyl-[acyl-carrier-protein] dehydratase: fabZ.
(12) trans-Oct-2-enoyl-[acp] <=> Octanoyl-[acp]. Octanoyl-[acp] + NAD+ <=> trans-Oct-2-enoyl-[acp] + NADH + H+ (R04958, EC 1.3.1.9). Catalysed by enoyl-[acyl-carrier protein] reductase I: fabI. Alternatively: Octanoyl-[acp] + NADP+ <=> trans-Oct-2-enoyl-[acp] + NADPH + H+ (R04959, EC 1.3.1.10). Catalysed by enoyl-[acyl-carrier protein] reductase I: fabI.
(13) Octanoyl-[acp] + Malonyl-[acyl-carrier protein] => 3-Oxodecanoyl-[acp]. Octanoyl-[acp] + Malonyl-[acyl-carrier protein] <=> 3-Oxodecanoyl-[acp] + CO2 + Acyl-carrier protein (R04960, EC 2.3.1.41). Catalysed by 3-oxoacyl-[acyl-carrier-protein] synthase I: fabB.
(14) 3-Oxodecanoyl-[acp] <=> (3R)-3-Hydroxydecanoyl-[acyl-carrier protein]. (3R)-3-Hydroxydecanoyl-[acyl-carrier protein] + NADP+ <=> 3-Oxodecanoyl-[acp] + NADPH (R04534, EC 1.1.1.100). Catalysed by 3-oxoacyl-[acyl-carrier protein] reductase: fabG.
(15) (3R)-3-Hydroxydecanoyl-[acyl-carrier protein] <=> trans-Dec-2-enoyl-[acp]. (3R)-3-Hydroxydecanoyl-[acyl-carrier protein] <=> trans-Dec-2-enoyl-[acp] + H2O (R04535, EC 4.2.1.59). Catalysed by 3-hydroxyacyl-[acyl-carrier-protein] dehydratase: fabZ.
(16) trans-Dec-2-enoyl-[acp] <=> Decanoyl-[acp]. Decanoyl-[acp] + NAD+ <=> trans-Dec-2-enoyl-[acp] + NADH + H+ (R04961, EC 1.3.1.9). Catalysed by enoyl-[acyl-carrier protein] reductase I: fabI. Alternatively: Decanoyl-[acp] + NADP+ <=> trans-Dec-2-enoyl-[acp] + NADPH + H+ (R04962, EC 1.3.1.10). Catalysed by enoyl-[acyl-carrier protein] reductase I: fabI.
(17) Decanoyl-[acp] + Malonyl-[acyl-carrier protein] => 3-Oxododecanoyl-[acp]. Decanoyl-[acp] + Malonyl-[acyl-carrier protein] <=> 3-Oxododecanoyl-[acp] + CO2 + Acyl-carrier protein (R04963, EC 2.3.1.41). Catalysed by 3-oxoacyl-[acyl-carrier-protein] synthase I: fabB.
(18) 3-Oxododecanoyl-[acp] <=> (3R)-3-Hydroxydodecanoyl-[acyl-carrier protein]. (3R)-3-Hydroxydodecanoyl-[acyl-carrier protein] + NADP+ <=> 3-Oxododecanoyl-[acp] + NADPH + H+ (R04964, EC 1.1.1.100). Catalysed by 3-oxoacyl-[acyl-carrier protein] reductase: fabG.
(19) (3R)-3-Hydroxydodecanoyl-[acyl-carrier protein] <=> trans-Dodec-2-enoyl-[acp]. (3R)-3-Hydroxydodecanoyl-[acyl-carrier protein] <=> trans-Dodec-2-enoyl-[acp] + H2O (R04965, EC 4.2.1.59). Catalysed by 3-hydroxyacyl-[acyl-carrier-protein] dehydratase: fabZ.
(20) trans-Dodec-2-enoyl-[acp] <=> Dodecanoyl-[acyl-carrier protein]. Dodecanoyl-[acyl-carrier protein] + NAD+ <=> trans-Dodec-2-enoyl-[acp] + NADH + H+ (R04724, EC 1.3.1.9). Catalysed by enoyl-[acyl-carrier protein] reductase I: fabI. Alternatively: Dodecanoyl-[acyl-carrier protein] + NADP+ <=> trans-Dodec-2-enoyl-[acp] + NADPH + H+ (R04725, EC 1.3.1.10). Catalysed by enoyl-[acyl-carrier protein] reductase I: fabI.
(21) Dodecanoyl-[acyl-carrier protein] + Malonyl-[acyl-carrier protein] => 3-Oxotetradecanoyl-[acp]. Dodecanoyl-[acyl-carrier protein] + Malonyl-[acyl-carrier protein] <=> 3-Oxotetradecanoyl-[acp] + CO2 + Acyl-carrier protein (R04726, EC 2.3.1.41). Catalysed by 3-oxoacyl-[acyl-carrier-protein] synthase I: fabB.
(22) 3-Oxotetradecanoyl-[acp] <=> (3R)-3-Hydroxytetradecanoyl-[acyl-carrier protein]. (3R)-3-Hydroxytetradecanoyl-[acyl-carrier protein] + NADP+ <=> 3-Oxotetradecanoyl-[acp] + NADPH + H+ (R04566, EC 1.1.1.100). Catalysed by 3-oxoacyl-[acyl-carrier protein] reductase: fabG.
(23) (3R)-3-Hydroxytetradecanoyl-[acyl-carrier protein] <=> trans-Tetradec-2-enoyl-[acp]. (3R)-3-Hydroxytetradecanoyl-[acyl-carrier protein] <=> trans-Tetradec-2-enoyl-[acp] + H2O (R04568, EC 4.2.1.59). Catalysed by 3-hydroxyacyl-[acyl-carrier-protein] dehydratase: fabZ.
(24) trans-Tetradec-2-enoyl-[acp] <=> Tetradecanoyl-[acp]. Tetradecanoyl-[acp] + NAD+ <=> trans-Tetradec-2-enoyl-[acp] + NADH + H+ (R04966, EC 1.3.1.9). Catalysed by enoyl-[acyl-carrier protein] reductase I: fabI. Alternatively: Tetradecanoyl-[acp] + NADP+ <=> trans-Tetradec-2-enoyl-[acp] + NADPH + H+ (R04967, EC 1.3.1.10). Catalysed by enoyl-[acyl-carrier protein] reductase I: fabI.
(25) Tetradecanoyl-[acp] + Malonyl-[acyl-carrier protein] => 3-Oxohexadecanoyl-[acp]. Tetradecanoyl-[acp] + Malonyl-[acyl-carrier protein] <=> 3-Oxohexadecanoyl-[acp] + CO2 + Acyl-carrier protein (R04968, EC 2.3.1.41). Catalysed by 3-oxoacyl-[acyl-carrier-protein] synthase I: fabB.
(26) 3-Oxohexadecanoyl-[acp] <=> (3R)-3-Hydroxypalmitoyl-[acyl-carrier protein]. (3R)-3-Hydroxypalmitoyl-[acyl-carrier protein] + NADP+ <=> 3-Oxohexadecanoyl-[acp] + NADPH + H+ (R04543, EC 1.1.1.100). Catalysed by 3-oxoacyl-[acyl-carrier protein] reductase: fabG.
(27) (3R)-3-Hydroxypalmitoyl-[acyl-carrier protein] <=> trans-Hexadec-2-enoyl-[acp]. (3R)-3-Hydroxypalmitoyl-[acyl-carrier protein] <=> trans-Hexadec-2-enoyl-[acp] + H2O (R04544, EC 4.2.1.59). Catalysed by 3-hydroxyacyl-[acyl-carrier-protein] dehydratase: fabZ.
(28) trans-Hexadec-2-enoyl-[acp] <=> Hexadecanoyl-[acp]. Hexadecanoyl-[acp] + NAD+ <=> trans-Hexadec-2-enoyl-[acp] + NADH + H+ (R04969, EC 1.3.1.9). Catalysed by enoyl-[acyl-carrier protein] reductase I: fabI. Alternatively: Hexadecanoyl-[acp] + NADP+ <=> trans-Hexadec-2-enoyl-[acp] + NADPH + H+ (R04970, EC 1.3.1.10). Catalysed by enoyl-[acyl-carrier protein] reductase I: fabI.

Further reactions
* Acyl-[acyl-carrier protein] + Malonyl-[acyl-carrier protein] => 3-Oxoacyl-[acyl-carrier protein]. Acyl-[acyl-carrier protein] + Malonyl-[acyl-carrier protein] <=> 3-Oxoacyl-[acyl-carrier protein] + CO2 + Acyl-carrier protein (R02768, EC 2.3.1.41). Catalysed by 3-oxoacyl-[acyl-carrier-protein] synthase I: fabB.
* 3-Oxoacyl-[acyl-carrier protein] <=> (3R)-3-Hydroxyacyl-[acyl-carrier protein]. (3R)-3-Hydroxyacyl-[acyl-carrier protein] + NADP+ <=> 3-Oxoacyl-[acyl-carrier protein] + NADPH + H+ (R02767, EC 1.1.1.100). Catalysed by 3-oxoacyl-[acyl-carrier protein] reductase: fabG.
* (3R)-3-Hydroxyacyl-[acyl-carrier protein] <=> trans-2,3-Dehydroacyl-[acyl-carrier protein]. (3R)-3-Hydroxyacyl-[acyl-carrier protein] <=> trans-2,3-Dehydroacyl-[acyl-carrier protein] + H2O (R10208, EC 4.2.1.59). Catalysed by 3-hydroxyacyl-[acyl-carrier-protein] dehydratase: fabZ.
* trans-2,3-Dehydroacyl-[acyl-carrier protein] <=> Acyl-[acyl-carrier protein]. Acyl-[acyl-carrier protein] + NAD+ <=> trans-2,3-Dehydroacyl-[acyl-carrier protein] + NADH + H+ (R01403, EC 1.3.1.9). Catalysed by enoyl-[acyl-carrier protein] reductase I: fabI.
* trans-2,3-Dehydroacyl-[acyl-carrier protein] <=> Acyl-[acyl-carrier protein]. Acyl-[acyl-carrier protein] + NADP+ <=> trans-2,3-Dehydroacyl-[acyl-carrier protein] + NADPH + H+ (R01404, EC 1.3.1.10). Catalysed by enoyl-[acyl-carrier protein] reductase I: fabI.
* Hexadecanoyl-[acp] + Malonyl-[acyl-carrier protein] => 3-Oxostearoyl-[acp]. Hexadecanoyl-[acp] + Malonyl-[acyl-carrier protein] <=> 3-Oxostearoyl-[acp] + Acyl-carrier protein + CO2 (R07762, EC 2.3.1.41). Catalysed by 3-oxoacyl-[acyl-carrier-protein] synthase I: fabB.
* 3-Oxostearoyl-[acp] <=> (3R)-3-Hydroxyoctadecanoyl-[acyl-carrier protein]. 3-Oxostearoyl-[acp] + NADPH + H+ <=> (3R)-3-Hydroxyoctadecanoyl-[acyl-carrier protein] + NADP+ (R07763, EC 1.1.1.100). Catalysed by 3-oxoacyl-[acyl-carrier protein] reductase: fabG.
* (3R)-3-Hydroxyoctadecanoyl-[acyl-carrier protein] <=> (2E)-Octadecenoyl-[acp]. (3R)-3-Hydroxyoctadecanoyl-[acyl-carrier protein] <=> (2E)-Octadecenoyl-[acp] + H2O (R07764, EC 2.3.1.-, 4.2.1.-). Catalysed by 3-hydroxyacyl-[acyl-carrier-protein] dehydratase: fabZ.
* (2E)-Octadecenoyl-[acp] <=> Octadecanoyl-[acyl-carrier protein]. (2E)-Octadecenoyl-[acp] + NADH + H+ <=> Octadecanoyl-[acyl-carrier protein] + NAD+ (R07765, EC 1.3.1.9). Catalysed by enoyl-[acyl-carrier protein] reductase I: fabI.

Other genes on the map
* acpP (BAKON_354): acyl carrier protein [K02078]

The pathway described above: Fatty acid biosynthesis - Buchnera aphidicola Ak (Acyrthosiphon kondoi)
KEGG pathway bak00061
Class: Metabolism > Lipid metabolism

Modules complete in this genome
* Fatty acid biosynthesis, elongation (M00083)
